Mismatch repair - Pseudomonas sp. MT-1
KEGG pathway psmt03430
Organism: Pseudomonas sp. MT-1 (Prokaryotes > Bacteria > other Gammaproteobacteria > Pseudomonas)
The steps and any description are KEGG's general ones. This genome's genes are matched to them by orthology.
Class: Genetic Information Processing > Replication and repair

DNA mismatch repair (MMR) is a highly conserved biological pathway that plays a key role in maintaining genomic stability. MMR corrects DNA mismatches generated during DNA replication, thereby preventing mutations from becoming permanent in dividing cells. MMR also suppresses homologous recombination and was recently shown to play a role in DNA damage signaling. Defects in MMR are associated with genome-wide instability, predisposition to certain types of cancer including HNPCC, resistance to certain chemotherapeutic agents, and abnormalities in meiosis and sterility in mammalian systems. The Escherichia coli MMR pathway has been extensively studied and is well characterized. In E. coli, the mismatch-activated MutS-MutL-ATP complex licenses MutH to incise the nearest unmethylated GATC sequence. UvrD and an exonuclease generate a gap. This gap is filled by pol III and DNA ligase. The GATC sites are then methylated by Dam. Several human MMR proteins have been identified based on their homology to E. coli MMR proteins. These include human homologs of MutS and MutL. Although E. coli MutS and MutL proteins are homodimers, human MutS and MutL homologs are heterodimers. The role of hemimethylated dGATC sites as a signal for strand discrimination is not conserved from E. coli to human. Human MMR is presumed to be nick-directed in vivo, and is thought to discriminate daughter and template strands using a strand-specific nick.

Genes:
MT1_3375: DNA mismatch repair protein MutS [K03555]
MT1_1103: DNA mismatch repair protein [K03572]
MT1_0083: DNA-dependent helicase II [K03657; EC 5.6.2.4]
MT1_4295: putative exonuclease [K03657; EC 5.6.2.4]
MT1_3587: exonuclease I [K01141; EC 3.1.11.1]
MT1_1591: exodeoxyribonuclease VII large subunit [K03601; EC 3.1.11.6]
MT1_1068: exodeoxyribonuclease VII small subunit [K03602; EC 3.1.11.6]
MT1_1607: single-stranded-DNA-specific exonuclease RecJ [K07462; EC 3.1.-.-]
MT1_4100: single-strand DNA-binding protein [K03111]
MT1_3328: DNA polymerase III subunit alpha [K02337; EC 2.7.7.7]
MT1_0296: DNA polymerase III subunit beta [K02338; EC 2.7.7.7]
MT1_2666: DNA polymerase III subunits gamma and tau [K02343; EC 2.7.7.7]
MT1_0957: DNA polymerase III subunit delta [K02340; EC 2.7.7.7]
MT1_3228: DNA polymerase III subunit delta' [K02341; EC 2.7.7.7]
MT1_0822: exonuclease [K02342; EC 2.7.7.7]
MT1_2576: DNA polymerase III subunit epsilon [K02342; EC 2.7.7.7]
MT1_3929: DNA polymerase III subunit epsilon [K02342; EC 2.7.7.7]
MT1_1544: DNA polymerase III subunit chi [K02339; EC 2.7.7.7]
MT1_0787: NAD-dependent DNA ligase [K01972; EC 6.5.1.2]
MT1_2628: NAD-dependent DNA ligase LigA [K01972; EC 6.5.1.2]
